A KEGG organism pathway
Organism: Corynebacterium diphtheriae HC04 (Prokaryotes > Bacteria > Actinomycetota > Corynebacterium)
Genes are placed on KEGG's reference pathway by orthology. The organism may not use every step.

[Reactions]
* L-Glutamate => L-Glutamyl 5-phosphate. ATP + L-Glutamate <=> ADP + L-Glutamyl 5-phosphate (R00239, EC 2.7.2.11). Catalysed by glutamate 5-kinase: proB (CDHC04_1670).
* L-Glutamyl 5-phosphate => L-Glutamate 5-semialdehyde. L-Glutamate 5-semialdehyde + Orthophosphate + NADP+ <=> L-Glutamyl 5-phosphate + NADPH + H+ (R03313, EC 1.2.1.41). Catalysed by glutamate-5-semialdehyde dehydrogenase: CDHC04_1669.

The pathway described above: Carbapenem biosynthesis - Corynebacterium diphtheriae HC04
KEGG pathway cda00332
Class: Metabolism > Biosynthesis of other secondary metabolites
